Pathway: Exopolysaccharide biosynthesis - Helicobacter pylori HPAG1
KEGG pathway hpa00543
Organism: Helicobacter pylori HPAG1 (Prokaryotes > Bacteria > Campylobacterota > Helicobacter)
Genes are placed on KEGG's reference pathway by orthology. The organism may not use every step.
Class: Metabolism > Glycan biosynthesis and metabolism

[Genes]
  HPAG1_1152: serine acetyltransferase [K00640; EC 2.3.1.30]
